AU2 (SystemsBioinformatics/pub-data): Reactions with no subsystem (part 2 of 2)
Organism: Lactiplantibacillus plantarum WCFS1
205 reactions and 225 genes.

108. Malonyl CoAacyl carrier protein S malonyltransferase (MACPMT)
   Acyl carrier Protein + Malonyl CoA C24H33N7O19P3S => CoA + Malonyl acyl carrier protein  (cytosol)
   Genes: lp_1673

109. Tetradecanoyl acyl carrier proteinmalonyl acyl carrier protein C acyltransferase (MCMAT7)
   Tetradecanoyl acyl carrier protein + H+ + Malonyl acyl carrier protein => Acyl carrier Protein + 3 Oxohexadecanoyl acp + CO2  (cytosol)
   Genes: lp_1675

110. 3R 3 Hydroxypalmitoyl acyl carrier proteinNADP oxidoreductase (HHDR7)
   3 Oxohexadecanoyl acp + H+ + NADPH => 3R 3 Hydroxypalmitoyl acyl carrier protein + NADP+  (cytosol)
   Genes: lp_1674

111. 3R 3 Hydroxypalmitoyl acyl carrier protein hydro lyase (HHDHL7)
   3R 3 Hydroxypalmitoyl acyl carrier protein => H2O + Trans Hexadec 2 enoyl acyl carrier protein  (cytosol)
   Genes: lp_1670

112. Hexadecanoyl acyl carrier proteinmalonyl CoA C acyltransferase (HDMAT7)
   NADH + Trans Hexadec 2 enoyl acyl carrier protein + H+ => Hexadecanoyl acyl carrier protein + NAD+  (cytosol)
   Genes: lp_1681

113. Hexadecanoyl acyl carrier proteinmalonyl acyl carrier protein C acyltransferase (MCMAT8)
   Hexadecanoyl acyl carrier protein + H+ + Malonyl acyl carrier protein => CO2 + 3 Oxooctadecanoyl acp + Acyl carrier Protein  (cytosol)
   Genes: lp_1675

114. 3R 3 Hydroxyoctadecanoyl acyl carrier proteinNADP oxidoreductase (HODR8)
   NADPH + 3 Oxooctadecanoyl acp + H+ => 3R 3 Hydroxyoctadecanoyl acyl carrier protein + NADP+  (cytosol)
   Genes: lp_1674

115. 3R 3 Hydroxyoctadecanoyl acyl carrier protein hydro lyase (HODHL8)
   3R 3 Hydroxyoctadecanoyl acyl carrier protein => H2O + Trans Octadec 2 enoyl acyl carrier protein  (cytosol)
   Genes: lp_1670

116. Octadecanoyl acyl carrier proteinmalonyl CoA C acyltransferase (OCDMAT8)
   NADH + Trans Octadec 2 enoyl acyl carrier protein + H+ => Octadecanoyl acyl carrier protein + NAD+  (cytosol)
   Genes: lp_1681

117. CDP Diacylglycerol synthetase Lactis specific (DASYN_LLA)
   0.01 Phosphatidic acid Lactis specific + CTP C9H12N3O14P3 + H+ <=> Diphosphate + 0.01 CDPdiacylglycerol lactis specific  (cytosol)
   Genes: lp_2050

118. Putrescine transport via ABC system (PTRCabc), EC 3.6.3.31
   Putrescine [extracellular] + ATP C10H12N5O13P3 [cytosol] + H2O [cytosol] => Putrescine [cytosol] + H+ [cytosol] + ADP C10H12N5O10P2 [cytosol] + Phosphate [cytosol]
   Genes: lp_0315 and lp_0316 and lp_0317 and lp_0318

119. Choline transport via ABC system (CHLabc)
   ATP C10H12N5O13P3 [cytosol] + H2O [cytosol] + Choline C5H14NO [extracellular] => ADP C10H12N5O10P2 [cytosol] + Phosphate [cytosol] + Choline C5H14NO [cytosol] + H+ [cytosol]
   Genes: lp_0367 and lp_0368

120. L alanine reversible transport via proton symport (ALAt2r_copy1)
   H+ [extracellular] + L-Alanine [extracellular] <=> H+ [cytosol] + L-Alanine [cytosol]
   Genes: lp_3339

121. Alanyl tRNA synthetase (ALATRS_1)
   ATP C10H12N5O13P3 + TRNA(Ala) + L-Alanine => Diphosphate + L-Alanyl-tRNA(Ala) + H+ + AMP C10H12N5O7P  (cytosol)
   Genes: lp_2277

122. Glycogen phosphorylase (GLCP)
   Glycogen C6H10O5 + Phosphate => D-Glucose 1-phosphate  (cytosol)
   Genes: lp_0024 and lp_0025

123. Glucose 1 phosphate thymidylyltransferase (G1PTMT)
   DTTP C10H13N2O14P3 + D-Glucose 1-phosphate + H+ => Diphosphate + DTDPglucose  (cytosol)
   Genes: lp_1186

124. DTDPglucose 4 6 dehydratase (TDPGDH_1)
   DTDPglucose => H2O + DTDP-4-dehydro-6-deoxy-D-glucose  (cytosol)
   Genes: lp_1189

125. Xanthine transport in via proton symport (XANt2)
   Xanthine [extracellular] + H+ [extracellular] => Xanthine [cytosol] + H+ [cytosol]
   Genes: lp_2710

126. Manganese transport via ABC system (MNabc), EC 3.6.3.35
   H2O [cytosol] + ATP C10H12N5O13P3 [cytosol] + Manganese [extracellular] => ADP C10H12N5O10P2 [cytosol] + Manganese [cytosol] + H+ [cytosol] + Phosphate [cytosol]
   Genes: lp_1095 and lp_1096 and lp_1097

127. Malolactic enzyme (MALLAC)
   H+ + L-Malate => CO2 + L-Lactate  (cytosol)
   Genes: lp_1118

128. NADH oxidase H2O forming (NOX2)
   2 H+ + 2 NADH + O2 => 2 H2O + 2 NAD+  (cytosol)
   Genes: (lp_1925) or (lp_0766) or (lp_2544) or (lp_1445) or (lp_0760) or (lp_1941) or (lp_3449)

129. Formylmethionine deformylase (FMETDF), EC 3.5.1.31
   H2O + N Formyl L methionine C6H10NO3S => Formate + L-Methionine  (cytosol)
   Genes: lp_2155

130. Methionyl tRNA synthetase (METTRS_1)
   L-Methionine + TRNA(Met) + ATP C10H12N5O13P3 => AMP C10H12N5O7P + L-Methionyl-tRNA (Met) + Diphosphate + H+  (cytosol)
   Genes: lp_0454

131. Methionyl tRNA formyltransferase (FMETTRS_1), EC 2.1.2.9
   L-Methionyl-tRNA (Met) + 10-Formyltetrahydrofolate => N-Formylmethionyl-tRNA + 5,6,7,8-Tetrahydrofolate  (cytosol)
   Genes: lp_1616

132. Diacylglycerol kinase Lactis specific (DAGK_LLA)
   ATP C10H12N5O13P3 + 0.01 1 2 diacylglycerol lactis specific => 0.01 Phosphatidic acid Lactis specific + ADP C10H12N5O10P2 + H+  (cytosol)
   Genes: lp_1968

133. Sucrose transport via PEP:Pyr PTS (SUCpts)
   Phosphoenolpyruvate [cytosol] + Sucrose C12H22O11 [extracellular] => Pyruvate [cytosol] + Sucrose 6-phosphate [cytosol]
   Genes: lp_1274 and lp_1273

134. D galactose transport in via proton symport (GALt2)
   D-Galactose [extracellular] + H+ [extracellular] => D-Galactose [cytosol] + H+ [cytosol]
   Genes: (lp_3486) or (lp_3468)

135. Aldose 1 epimerase (GALM)
   D-Galactose <=> Alpha D galactose  (cytosol)
   Genes: (lp_0826) or (lp_3487) or (lp_1731)

136. Galactokinase (GALK2)
   Alpha D galactose + ATP C10H12N5O13P3 => Alpha-D-Galactose 1-phosphate + ADP C10H12N5O10P2 + H+  (cytosol)
   Genes: lp_3482

137. Cellobiose transport via PEPPyr PTS (CELBpts)
   Phosphoenolpyruvate [cytosol] + Cellobiose [extracellular] => 6-Phospho-beta-D-glucosyl-(1,4)-D-glucose [cytosol] + Pyruvate [cytosol]
   Genes: lp_1274 and lp_1273

138. 6-phospho-beta-glucosidase (BGLA1)
   H2O + 6-Phospho-beta-D-glucosyl-(1,4)-D-glucose => D-Glucose + D-Glucose 6-phosphate  (cytosol)
   Genes: (lp_3011) or (lp_2778) or (lp_0440) or (lp_2777)

139. Maltose phosphorylase (MPL), EC 2.4.1.8
   Phosphate + Maltose C12H22O11 <=> D-Glucose + Beta D Glucose 1 phosphate C6H11O9P  (cytosol)
   Genes: (lp_0181) or (lp_1730) or (lp_0028)

140. B phosphoglucomutase (PGMT_B), EC 5.4.2.6
   Beta D glucose 6 phosphate C6H11O9P <=> Beta D Glucose 1 phosphate C6H11O9P  (cytosol)
   Genes: (lp_0027) or (lp_0066)

141. Uracil transport in via proton symport (URAt2)
   Uracil [extracellular] + H+ [extracellular] => Uracil [cytosol] + H+ [cytosol]
   Genes: lp_2371

142. YUMP synthetase (YUMPS_copy2)
   Alpha-D-Ribose 5-phosphate + Uracil <=> H2O + Pseudouridine 5 phosphate C9H11N2O9P  (cytosol)
   Genes: (lp_1781) or (lp_2653) or (lp_2032) or (lp_1888) or (lp_1076) or (lp_2221)

143. YUMP synthetase (YUMPS_copy1)
   Alpha-D-Ribose 5-phosphate + Uracil => Pseudouridine 5 phosphate C9H11N2O9P + H2O  (cytosol)
   Genes: (lp_1781) or (lp_2653) or (lp_2032) or (lp_1888) or (lp_1076) or (lp_2221)

144. Cystathionine g lyase (CYSTGL), EC 4.4.1.1
   H2O + L-Cystathionine => 2-Oxobutanoate + L-Cysteine + Ammonium  (cytosol)
   Genes: lp_0255

145. Cysteinyl tRNA synthetase (CYSTRS_1)
   ATP C10H12N5O13P3 + L-Cysteine + TRNA(Cys) => L-Cysteinyl-tRNA(Cys) + H+ + Diphosphate + AMP C10H12N5O7P  (cytosol)
   Genes: lp_0610

146. Trehalose transport via PEP:Pyr PTS (TREpts), EC 2.7.1.69
   Phosphoenolpyruvate [cytosol] + Trehalose [extracellular] => Alpha,alpha'-Trehalose 6-phosphate [cytosol] + Pyruvate [cytosol]
   Genes: (lp_1274 and lp_0264 and lp_1273) or (lp_1274 and lp_0265 and lp_1273) or (lp_1274 and lp_3240 and lp_1273)

147. Galactitol transport via PEP:Pyr PTS (GALTpts)
   Phosphoenolpyruvate [cytosol] + Galactitol [extracellular] => Pyruvate [cytosol] + Galactitol 1-phosphate [cytosol]
   Genes: lp_1274 and lp_1273

148. Peptidoglycan glycosyltransferase (PGGT2)
   Undecaprenyl-diphospho-N-acetylmuramoyl-(N-acetylglucosamine)-L-alanyl-D-glutamyl-L-lysyl-D-alanyl-D-alanine => Peptidoglycan + Undecaprenyl diphosphate  (cytosol)
   Genes: (lp_1413 and lp_2200 and lp_1751) or (lp_1413 and lp_1568 and lp_1751)

149. Deoxyguanosine kinase (DGNSK), EC 2.7.1.113, 2.7.1.145, 2.7.1.74
   ATP C10H12N5O13P3 + Deoxyguanosine => H+ + ADP C10H12N5O10P2 + DGMP C10H12N5O7P  (cytosol)
   Genes: lp_1011

150. Aspartyl tRNA synthetase (ASPTRS_1)
   TRNA(Asp) + ATP C10H12N5O13P3 + L-Aspartate => L-Aspartyl-tRNA(Asp) + AMP C10H12N5O7P + Diphosphate + H+  (cytosol)
   Genes: lp_1980

151. Prolyl tRNA synthetase (PROTRS_1)
   ATP C10H12N5O13P3 + L-Proline + TRNA(Pro) => L-Prolyl-tRNA(Pro) + AMP C10H12N5O7P + H+ + Diphosphate  (cytosol)
   Genes: lp_2048

152. Hypoxanthine reversible transport via proton symport (HXANt2r)
   H+ [extracellular] + Hypoxanthine [extracellular] <=> Hypoxanthine [cytosol] + H+ [cytosol]
   Genes: (lp_0848) or (lp_2712)

153. D-sorbitol transport via PEP:Pyr PTS (SBTpts)
   D-Sorbitol [extracellular] + Phosphoenolpyruvate [cytosol] => D-Sorbitol 6-phosphate [cytosol] + Pyruvate [cytosol]
   Genes: lp_1274 and lp_1273

154. 1 4 dihydroxy 2 naphthoate octaprenyltransferase (DHNAOT_1)
   All-trans-Octaprenyl diphosphate + NAD+ + 1,4-Dihydroxy-2-naphthoate => CO2 + NADH + Diphosphate + 2-Demethylmenaquinone 8  (cytosol)
   Genes: lp_1135

155. S-adenosylmethione:2-demethylmenaquinone methyltransferase (AMMQT8_2)
   2-Demethylmenaquinone 8 + S-Adenosyl-L-methionine => S-Adenosyl-L-homocysteine + Menaquinone 8 + H+  (cytosol)
   Genes: lp_3431

156. Tyrosyl tRNA synthetase (TYRTRS_1)
   TRNA(Tyr) + L-Tyrosine + ATP C10H12N5O13P3 => H+ + AMP C10H12N5O7P + L-Tyrosyl-tRNA(Tyr) + Diphosphate  (cytosol)
   Genes: lp_2807

157. NADH peroxidase (NADHPO), EC 1.11.1.1
   H+ + Hydrogen peroxide + NADH => 2 H2O + NAD+  (cytosol)
   Genes: (lp_1445) or (lp_0766) or (lp_2544) or (lp_0760) or (lp_1941) or (lp_3449)

158. ATP synthase three protons for one ATP (ATPS3r)
   3 H+ [extracellular] + Phosphate [cytosol] + ADP C10H12N5O10P2 [cytosol] <=> H2O [cytosol] + ATP C10H12N5O13P3 [cytosol] + 2 H+ [cytosol]
   Genes: lp_2367 and lp_2366 and lp_2365 and lp_2364 and lp_2370 and lp_2369 and lp_2368 and lp_2363

159. Undecaprenol kinase (reversible) (UDCPKr)
   Undecaprenol + ATP C10H12N5O13P3 => Undecaprenyl phosphate + ADP C10H12N5O10P2 + H+  (cytosol)
   Genes: lp_3407

160. UDP-N-acetylglucosamine:undecaprenylphosphate N-acetylglucosamine -1-phosphate transferase (ACGAMT)
   UDP-N-acetyl-D-glucosamine + Undecaprenyl phosphate => Undecaprenyl diphospho N-acetyl-glucosamine + UMP C9H11N2O9P  (cytosol)
   Genes: lp_0730

161. Spermidine transport via ABC system (SPMDabc), EC 3.6.3.31
   Spermidine [extracellular] + ATP C10H12N5O13P3 [cytosol] + H2O [cytosol] => Spermidine [cytosol] + ADP C10H12N5O10P2 [cytosol] + H+ [cytosol] + Phosphate [cytosol]
   Genes: lp_0315 and lp_0316 and lp_0317 and lp_0318

162. L-glutamine transport via ABC system (GLNabc), EC 3.6.3.21
   H2O [cytosol] + L-Glutamine [extracellular] + ATP C10H12N5O13P3 [cytosol] => L-Glutamine [cytosol] + H+ [cytosol] + ADP C10H12N5O10P2 [cytosol] + Phosphate [cytosol]
   Genes: lp_0802 and lp_0803

163. Imidazole glycerol 3 phosphate synthase (IG3PS_1), EC 2.4.2.-, 4.1.3.-, 4.3.2.
   5-[(5-phospho-1-deoxyribulos-1-ylamino)methylideneamino]-1-(5-phosphoribosyl)imidazole-4-carboxamide + L-Glutamine => 2 H+ + D-erythro-1-(Imidazol-4-yl)glycerol 3-phosphate + 5-Amino-1-(5-Phospho-D-ribosyl)imidazole-4-carboxamide + L-Glutamate  (cytosol)
   Genes: lp_2554 and lp_2557

164. Imidazoleglycerol phosphate dehydratase (IGPDH_1), EC 4.2.1.19
   D-erythro-1-(Imidazol-4-yl)glycerol 3-phosphate + H+ => 3-(Imidazol-4-yl)-2-oxopropyl phosphate + H2O  (cytosol)
   Genes: lp_2558

165. Phosphoribosylformylglycinamidine synthase (PRFGS_1), EC 6.3.5.3
   H2O + ATP C10H12N5O13P3 + L-Glutamine + N2-Formyl-N1-(5-phospho-D-ribosyl)glycinamide => Phosphate + L-Glutamate + 2 H+ + 2-(Formamido)-N1-(5-phospho-D-ribosyl)acetamidine + ADP C10H12N5O10P2  (cytosol)
   Genes: lp_2726 and lp_2725 and lp_2724

166. Phosphoribosylaminoimidazole synthetase (PRAIS_1), EC 6.3.3.1
   ATP C10H12N5O13P3 + 2-(Formamido)-N1-(5-phospho-D-ribosyl)acetamidine => 5-amino-1-(5-phospho-D-ribosyl)imidazole + ADP C10H12N5O10P2 + Phosphate + H+  (cytosol)
   Genes: lp_2722

167. 4 amino 5 hydroxymethyl 2 methylpyrimidine synthetase (AHMMPS_1)
   H2O + 5-amino-1-(5-phospho-D-ribosyl)imidazole => Phosphate + 4-Amino-5-hydroxymethyl-2-methylpyrimidine + Glycolaldehyde + 0.5 O2  (cytosol)
   Genes: (lp_1072) or (lp_2936)

168. Acetylornithine deacetylase (ACODA_1), EC 3.5.1.14, 3.5.1.16
   H2O + N2-Acetyl-L-ornithine => L Ornithine C5H13N2O2 + Acetate  (cytosol)
   Genes: (lp_2855) or (lp_1923)

169. Acyl carrier protein phosphodiesterase (ACPSc)
   Acyl carrier protein + H2O => Pantetheine 4'-phosphate + Apoprotein + H+  (cytosol)
   Genes: lp_0955

170. Acyl carrier protein synthase (ACPS2)
   CoA + Apoprotein => Acyl carrier Protein + H+ + Adenosine 3',5'-bisphosphate  (cytosol)
   Genes: lp_1672 and lp_0522

171. Fumarate reductase NADH (FRDx)
   Fumarate + H+ + NADH <=> NAD+ + Succinate  (cytosol)
   Genes: lp_1113

172. D-serine transport via proton symport (DSERt2)
   H+ [extracellular] + D-Serine [extracellular] <=> H+ [cytosol] + D-Serine [cytosol]
   Genes: lp_3339

173. NAPRTase (rev) (NAPRT), EC 2.4.2.11
   5-Phospho-alpha-D-ribose 1-diphosphate + H+ + Nicotinate <=> Diphosphate + Nicotinate D-ribonucleotide  (cytosol)
   Genes: lp_0565

174. DTDP 4 dehydrorhamnose reductase (TDPDRR_1)
   NADP+ + DTDP 6 deoxy L mannose <=> NADPH + DTDP-4-dehydro-6-deoxy-L-mannose + H+  (cytosol)
   Genes: lp_1190

175. 3 hydroxyisobutyrate dehydrogenase (HIBD)
   NAD+ + 3-Hydroxy-2-methylpropanoate => 2-Methyl-3-oxopropanoate + H+ + NADH  (cytosol)
   Genes: lp_2548

176. Cardiolipin Synthase lactis specific (CLPNS_LLA)
   0.02 Phospatidylglycerol Lactis specific <=> Glycerol + 0.01 Cardiolipin lactis specific  (cytosol)
   Genes: lp_3273

177. Glycerol transport via channel (GLYCt)
   Glycerol [cytosol] <=> Glycerol [extracellular]
   Genes: (lp_0372) or (lp_3436)

178. Cyclopropane fatty acid synthase n180 (CFAS180)
   S-Adenosyl-L-methionine + Cis Octadec 2 enoyl acyl carrier protein => Cyclopropanoyl octadecanoyl acyl carrier protein + S-Adenosyl-L-homocysteine + H+  (cytosol)
   Genes: lp_1696

179. 2 hydroxy 3 methylbutanoate dehydrogenase (2H3MBDH)
   NADH + 3-Methyl-2-oxobutanoate + H+ <=> 2 hydroxy 3 methyl butanoate + NAD+  (cytosol)
   Genes: (lp_2532) or (lp_2788)

180. Iron (II) transport via ABC system (FE2abc)
   Fe2+ [extracellular] + H2O [cytosol] + ATP C10H12N5O13P3 [cytosol] => Phosphate [cytosol] + ADP C10H12N5O10P2 [cytosol] + H+ [cytosol] + Fe2+ [cytosol]
   Genes: lp_1466

181. Acetyl diaminopimelate deacetylase (ADPDS)
   N6 Acetyl LL 2 6 diaminoheptanedioate + H+ + H2O => Acetate + LL-2,6-Diaminoheptanedioate  (cytosol)
   Genes: lp_2263

182. D-alanine transport via proton symport (DALAt2r)
   H+ [extracellular] + D-Alanine [extracellular] <=> D-Alanine [cytosol] + H+ [cytosol]
   Genes: lp_3339

183. D Alanine lipoteichoic acid ligase (DALTAL_LLA)
   6 D-Alanine + 0.01 Lipoteichoic acid n16 Lactis specific + 6 ATP C10H12N5O13P3 => 0.01 Lipoteichoic acid n16 with 038 ala substitutions + 6 Phosphate + 6 ADP C10H12N5O10P2  (cytosol)
   Genes: (lp_2019 and lp_2018 and lp_2017 and lp_2016) or (lp_2018 and lp_1406 and lp_2017 and lp_2016) or (lp_2019 and lp_2018 and lp_1406 and lp_2017) or (lp_2018 and lp_1406 and lp_2017) or (lp_2019 and lp_1406 and lp_2017 and lp_2016) or (lp_1406 and lp_2017 and lp_2016) or (lp_2019 and lp_1406 and lp_2017) or (lp_1406 and lp_2017) or (lp_2019 and lp_2018 and lp_1406 and lp_2016) or (lp_2018 and lp_1406 and lp_2016) or (lp_2019 and lp_2018 and lp_1406) or (lp_2018 and lp_1406) or (lp_2019 and lp_1406 and lp_2016) or (lp_1406 and lp_2016) or (lp_2019 and lp_1406) or (lp_1406)

184. 2-oxoisovalerate dehydrogenase (acylating; 3-methyl-2-oxopentanoate) (OIVD3), EC 1.2.1, 1.2.1.25
   (S)-3-Methyl-2-oxopentanoate + CoA + NAD+ => 2-Methylbutanoyl-CoA + NADH + CO2  (cytosol)
   Genes: lp_2151 and lp_2152 and lp_2153 and lp_2154

185. 2 oxobutanoyl coa phosphotransacetylation (PTAILE)
   Phosphate + 2-Methylbutanoyl-CoA => CoA + 2 methylbutanoyl p  (cytosol)
   Genes: lp_0807

186. 2 methylbutanoyl p acyl kinase (ACKILE)
   2 methylbutanoyl p + ADP C10H12N5O10P2 => 2 methyl butanoic acid + ATP C10H12N5O13P3  (cytosol)
   Genes: (lp_0210) or (lp_2242) or (lp_0310)

187. 2-oxoisovalerate dehydrogenase (acylating; 3-methyl-2-oxobutanoate) (OIVD2), EC 1.2.1.25
   3-Methyl-2-oxobutanoate + NAD+ + CoA => NADH + CO2 + Isobutyryl-CoA  (cytosol)
   Genes: lp_2151 and lp_2152 and lp_2153 and lp_2154

188. Isobutyryl phosphotransacetylase (PTAVAL)
   Isobutyryl-CoA + Phosphate => Isobutyryl phosphate + CoA  (cytosol)
   Genes: lp_0807

189. Isobutyryl p acyl kinase (ACKVAL)
   ADP C10H12N5O10P2 + Isobutyryl phosphate => ATP C10H12N5O13P3 + 2 methylpropanoic acid  (cytosol)
   Genes: (lp_0210) or (lp_2242) or (lp_0310)

190. Dihydroneopterin aldolase (DHNPA_1)
   Dihydroneopterin => 2 Amino 4 hydroxy 6 hydroxymethyl 7 8 dihydropteridine C7H9N5O2 + Glycolaldehyde  (cytosol)
   Genes: lp_3299

191. 2-amino-4-hydroxy-6-hydroxymethyldihydropteridine diphosphokinase (HPPK)
   2 Amino 4 hydroxy 6 hydroxymethyl 7 8 dihydropteridine C7H9N5O2 + ATP C10H12N5O13P3 => 2 Amino 4 hydroxy 6 hydroxymethyl 7 8 dihydropteridine diphosphate C7H8N5O8P2 + AMP C10H12N5O7P + H+  (cytosol)
   Genes: lp_3297

192. Dihydropteroate synthase (FOLD3), EC 2.5.1.15
   2 Amino 4 hydroxy 6 hydroxymethyl 7 8 dihydropteridine diphosphate C7H8N5O8P2 + 4-Aminobenzoate => Dihydropteroate + Diphosphate  (cytosol)
   Genes: lp_3294

193. Glycerophosphodiester phosphodiesterase (Glycerophosphoinositol) (GPDDA5), EC 3.1.4.44
   Sn-Glycero-3-phospho-1-inositol + H2O => Myo-Inositol + H+ + Glycerol 3-phosphate  (cytosol)
   Genes: (lp_1578) or (lp_2582)

194. Glycerol 3 phosphate dehydrogenase  menaquinone 7 (G3PD4)
   Menaquinone 7 C46H64O2 + Glycerol 3-phosphate => Dihydroxyacetone phosphate + Menaquinol 7 C46H66O2  (cytosol)
   Genes: lp_0371

195. Menaquinol oxidase  71 protons (CYTB_B2)
   2 H+ [cytosol] + 0.5 O2 [cytosol] + Menaquinol 7 C46H66O2 [cytosol] => Menaquinone 7 C46H64O2 [cytosol] + H2O [cytosol] + 2 H+ [extracellular]
   Genes: lp_1125 and lp_1126 and lp_1128 and lp_1129

196. NADH dehydrogenase  Menaquinone 7  no proton (NADH4)
   NADH + Menaquinone 7 C46H64O2 + H+ => Menaquinol 7 C46H66O2 + NAD+  (cytosol)
   Genes: lp_1069

197. L-arginine transport via ABC system (ARGabc), EC 3.6.3.21
   H2O [cytosol] + ATP C10H12N5O13P3 [cytosol] + L-Arginine [extracellular] => ADP C10H12N5O10P2 [cytosol] + H+ [cytosol] + L-Arginine [cytosol] + Phosphate [cytosol]
   Genes: (lp_3210 and lp_3209 and lp_2110) or (lp_3210 and lp_3214 and lp_2110)

198. Arginyl tRNA synthetase (ARGTRS_1)
   L-Arginine + ATP C10H12N5O13P3 + TRNA(Arg) => H+ + L-Arginyl-tRNA(Arg) + Diphosphate + AMP C10H12N5O7P  (cytosol)
   Genes: lp_1391

199. 1 2 diacylglycerol 3 glucosyltransferase Lactis specific (DAGGT_LLA)
   2 UDPglucose + 0.01 1 2 diacylglycerol lactis specific => 2 UDP C9H11N2O12P2 + 0.01 Diglucosyl 1 2 diacylglycerol + 2 H+  (cytosol)
   Genes: lp_1275 and lp_1276

200. L-methionine transport via ABC system (METabc)
   L-Methionine [extracellular] + H2O [cytosol] + ATP C10H12N5O13P3 [cytosol] => L-Methionine [cytosol] + Phosphate [cytosol] + H+ [cytosol] + ADP C10H12N5O10P2 [cytosol]
   Genes: lp_1744 and lp_1745 and lp_1746

201. 2 hydroxy 3 methylpentanoate dehydrogenase (2H3MPDH)
   (S)-3-Methyl-2-oxopentanoate + NADH + H+ <=> NAD+ + 2 hydroxy 3 methyl pentanoate  (cytosol)
   Genes: (lp_2532) or (lp_2788)

202. Dihydroxyacetone phosphotransferase (DHAPT), EC 2.7.1.121
   Dihydroxyacetone + Phosphoenolpyruvate => Dihydroxyacetone phosphate + Pyruvate  (cytosol)
   Genes: lp_1274 and lp_0166 and lp_0170 and lp_0169 and lp_1273

203. Maltose transport via ABC system (MALTabc), EC 3.6.3.19
   Maltose C12H22O11 [extracellular] + ATP C10H12N5O13P3 [cytosol] + H2O [cytosol] => H+ [cytosol] + ADP C10H12N5O10P2 [cytosol] + Maltose C12H22O11 [cytosol] + Phosphate [cytosol]
   Genes: lp_0175 and lp_0176 and lp_0177

204. Maltose O-acetyltransferase (MALTATr), EC 2.3.1.79
   Maltose C12H22O11 + Acetyl-CoA <=> Acetyl-maltose + CoA  (cytosol)
   Genes: lp_2861

205. L 2 hydroxyisocaproate dehydrogenase (2HXICDH)
   4-Methyl-2-oxopentanoate + H+ + NADH <=> L 2 hydroxyisocaproate + NAD+  (cytosol)
   Genes: (lp_2532) or (lp_2788)